Lactobacillus paralimentarius strain KACC 12383 (Tjmoutinho/Lactobacillus): Tryptophan metabolism
Organism: Companilactobacillus paralimentarius
3 reactions and 2 genes.
The model file names no subsystems; reactions are grouped by the subsystem or pathway that their identifiers have in BiGG, VMH, KEGG or MetaCyc, so a group may be only a fragment of its pathway.

1. rxn03366 (rxn03366_c), EC 1.2.1.-
   H2O + NADP + 5-(2'-Formylethyl)-4,6-dihydroxypicolinate <=> NADPH + 2 H+ + 5-(2'-Carboxyethyl)-4,6-dihydroxypicolinate  (cytosol)
   Genes: 83526_._5_._peg_._2409

2. rxn03365 (rxn03365_c), EC 1.2.1.-
   H2O + NAD + 5-(2'-Formylethyl)-4,6-dihydroxypicolinate <=> NADH + 2 H+ + 5-(2'-Carboxyethyl)-4,6-dihydroxypicolinate  (cytosol)
   Genes: 83526_._5_._peg_._2409

3. 2-oxoadipate dehydrogenase complex (rxn01418_c), EC 1.2.4.2, 1.8.1.4, 2.3.1.61
   NAD + CoA + H+ + 2-Oxoadipate <=> NADH + CO2 + Glutaryl-CoA  (cytosol)
   Genes: 83526_._5_._peg_._809

Genes: 83526_._5_._peg_._2409, 83526_._5_._peg_._809